A KEGG organism pathway
Organism: Heyndrickxia coagulans 36D1 (Prokaryotes > Bacteria > Bacilli > Heyndrickxia) (part 1 of 3)
The steps and any description are KEGG's general ones. This genome's genes are matched to them by orthology.

## Reaction sequence 1
(1) Pyruvate <=> (S)-2-Acetolactate. (S)-2-Acetolactate + CO2 <=> 2 Pyruvate (R00226, EC 2.2.1.6). Catalysed by acetolactate synthase I/II/III large subunit: Bcoa_2055, Bcoa_2134; acetolactate synthase I/III small subunit: Bcoa_2056.
(2) (S)-2-Acetolactate <=> 3-Hydroxy-3-methyl-2-oxobutanoic acid (R05071, EC 1.1.1.86). Catalysed by ketol-acid reductoisomerase: Bcoa_2057.
(3) 3-Hydroxy-3-methyl-2-oxobutanoic acid <=> (R)-2,3-Dihydroxy-3-methylbutanoate. (R)-2,3-Dihydroxy-3-methylbutanoate + NADP+ <=> 3-Hydroxy-3-methyl-2-oxobutanoic acid + NADPH + H+ (R04440, EC 1.1.1.86). Catalysed by ketol-acid reductoisomerase: Bcoa_2057.
* Alternative to steps 2-3: (S)-2-Acetolactate => (R)-2,3-Dihydroxy-3-methylbutanoate. (R)-2,3-Dihydroxy-3-methylbutanoate + NADP+ <=> (S)-2-Acetolactate + NADPH + H+ (R04439, EC 1.1.1.86). Catalysed by ketol-acid reductoisomerase: Bcoa_2057.
(4) (R)-2,3-Dihydroxy-3-methylbutanoate <=> 3-Methyl-2-oxobutanoic acid. (R)-2,3-Dihydroxy-3-methylbutanoate <=> 3-Methyl-2-oxobutanoic acid + H2O (R04441, EC 4.2.1.9). Catalysed by dihydroxy-acid dehydratase: Bcoa_2054.
(5) 3-Methyl-2-oxobutanoic acid <=> L-Valine. L-Valine + 2-Oxoglutarate <=> 3-Methyl-2-oxobutanoic acid + L-Glutamate (R01214, EC 2.6.1.42). Catalysed by branched-chain amino acid aminotransferase: Bcoa_1367.
(6) New starting compound: 2-Oxobutanoate <=> (S)-2-Aceto-2-hydroxybutanoate. Pyruvate + 2-Oxobutanoate <=> (S)-2-Aceto-2-hydroxybutanoate + CO2 (R08648, EC 2.2.1.6). Catalysed by acetolactate synthase I/II/III large subunit: Bcoa_2055, Bcoa_2134; acetolactate synthase I/III small subunit: Bcoa_2056.
(7) (S)-2-Aceto-2-hydroxybutanoate <=> (R)-3-Hydroxy-3-methyl-2-oxopentanoate (R05069, EC 1.1.1.86). Catalysed by ketol-acid reductoisomerase: Bcoa_2057.
(8) (R)-3-Hydroxy-3-methyl-2-oxopentanoate <=> (R)-2,3-Dihydroxy-3-methylpentanoate. (R)-2,3-Dihydroxy-3-methylpentanoate + NADP+ <=> (R)-3-Hydroxy-3-methyl-2-oxopentanoate + NADPH + H+ (R05068, EC 1.1.1.86). Catalysed by ketol-acid reductoisomerase: Bcoa_2057.
(9) (R)-2,3-Dihydroxy-3-methylpentanoate <=> (S)-3-Methyl-2-oxopentanoic acid. (R)-2,3-Dihydroxy-3-methylpentanoate <=> (S)-3-Methyl-2-oxopentanoic acid + H2O (R05070, EC 4.2.1.9). Catalysed by dihydroxy-acid dehydratase: Bcoa_2054.
(10) (S)-3-Methyl-2-oxopentanoic acid <=> L-Isoleucine. L-Isoleucine + 2-Oxoglutarate <=> (S)-3-Methyl-2-oxopentanoic acid + L-Glutamate (R02199, EC 2.6.1.42). Catalysed by branched-chain amino acid aminotransferase: Bcoa_1367.

## Reaction sequence 2
(1) GTP <=> 2,5-Diamino-6-(5-phospho-D-ribosylamino)pyrimidin-4(3H)-one. GTP + 4 H2O <=> Formate + 2,5-Diamino-6-(5-phospho-D-ribosylamino)pyrimidin-4(3H)-one + 2 Orthophosphate (R00425, EC 3.5.4.25). Catalysed by 3,4-dihydroxy 2-butanone 4-phosphate synthase / GTP cyclohydrolase II: Bcoa_1301.
(2) 2,5-Diamino-6-(5-phospho-D-ribosylamino)pyrimidin-4(3H)-one <=> 5-Amino-6-(5'-phosphoribosylamino)uracil. 2,5-Diamino-6-(5-phospho-D-ribosylamino)pyrimidin-4(3H)-one + H2O <=> 5-Amino-6-(5'-phosphoribosylamino)uracil + Ammonia (R03459, EC 3.5.4.26). Catalysed by diaminohydroxyphosphoribosylaminopyrimidine deaminase / 5-amino-6-(5-phosphoribosylamino)uracil reductase: Bcoa_1299.
(3) 5-Amino-6-(5'-phosphoribosylamino)uracil <=> 5-Amino-6-(5'-phospho-D-ribitylamino)uracil. 5-Amino-6-(5'-phospho-D-ribitylamino)uracil + NADP+ <=> 5-Amino-6-(5'-phosphoribosylamino)uracil + NADPH + H+ (R03458, EC 1.1.1.193). Catalysed by diaminohydroxyphosphoribosylaminopyrimidine deaminase / 5-amino-6-(5-phosphoribosylamino)uracil reductase: Bcoa_1299.
(4) 5-Amino-6-(5'-phospho-D-ribitylamino)uracil <=> 5-Amino-6-(1-D-ribitylamino)uracil. 5-Amino-6-(5'-phospho-D-ribitylamino)uracil + H2O <=> 5-Amino-6-(1-D-ribitylamino)uracil + Orthophosphate (R07280, EC 3.1.3.104). Catalysed by 5-amino-6-(5-phospho-D-ribitylamino)uracil phosphatase: Bcoa_0368.
(5) New starting compound: D-Ribulose 5-phosphate <=> L-3,4-Dihydroxybutan-2-one 4-phosphate. D-Ribulose 5-phosphate <=> L-3,4-Dihydroxybutan-2-one 4-phosphate + Formate (R07281, EC 4.1.99.12). Catalysed by 3,4-dihydroxy 2-butanone 4-phosphate synthase / GTP cyclohydrolase II: Bcoa_1301.
(6) 5-Amino-6-(1-D-ribitylamino)uracil + L-3,4-Dihydroxybutan-2-one 4-phosphate <=> 6,7-Dimethyl-8-(D-ribityl)lumazine. 5-Amino-6-(1-D-ribitylamino)uracil + L-3,4-Dihydroxybutan-2-one 4-phosphate <=> 6,7-Dimethyl-8-(D-ribityl)lumazine + 2 H2O + Orthophosphate (R04457, EC 2.5.1.78). Catalysed by 6,7-dimethyl-8-ribityllumazine synthase: Bcoa_1302.
(7) 6,7-Dimethyl-8-(D-ribityl)lumazine <=> Riboflavin. 2 6,7-Dimethyl-8-(D-ribityl)lumazine <=> Riboflavin + 5-Amino-6-(1-D-ribitylamino)uracil (R00066, EC 2.5.1.9). Catalysed by riboflavin synthase: Bcoa_1300.
(8) Riboflavin <=> FMN. ATP + Riboflavin <=> ADP + FMN (R00549, EC 2.7.1.26). Catalysed by riboflavin kinase / FMN adenylyltransferase: Bcoa_0010.
(9) FMN <=> FAD. ATP + FMN <=> Diphosphate + FAD (R00161, EC 2.7.7.2). Catalysed by riboflavin kinase / FMN adenylyltransferase: Bcoa_0010.

## Reaction sequence 3
(1) Chorismate <=> Isochorismate (R01717, EC 5.4.4.2). Catalysed by menaquinone-specific isochorismate synthase: Bcoa_2397.
(2) Isochorismate <=> 2-Succinyl-5-enolpyruvyl-6-hydroxy-3-cyclohexene-1-carboxylate. Isochorismate + 2-Oxoglutarate <=> 2-Succinyl-5-enolpyruvyl-6-hydroxy-3-cyclohexene-1-carboxylate + CO2 (R08165, EC 2.2.1.9). Catalysed by 2-succinyl-5-enolpyruvyl-6-hydroxy-3-cyclohexene-1-carboxylate synthase: Bcoa_2398.
(3) 2-Succinyl-5-enolpyruvyl-6-hydroxy-3-cyclohexene-1-carboxylate <=> (1R,6R)-6-Hydroxy-2-succinylcyclohexa-2,4-diene-1-carboxylate. 2-Succinyl-5-enolpyruvyl-6-hydroxy-3-cyclohexene-1-carboxylate <=> (1R,6R)-6-Hydroxy-2-succinylcyclohexa-2,4-diene-1-carboxylate + Pyruvate (R08166, EC 4.2.99.20). Catalysed by 2-succinyl-6-hydroxy-2,4-cyclohexadiene-1-carboxylate synthase: Bcoa_2399.
(4) (1R,6R)-6-Hydroxy-2-succinylcyclohexa-2,4-diene-1-carboxylate <=> 2-Succinylbenzoate. 2-Succinylbenzoate + H2O <=> (1R,6R)-6-Hydroxy-2-succinylcyclohexa-2,4-diene-1-carboxylate (R04031, EC 4.2.1.113). Catalysed by o-succinylbenzoate synthase: Bcoa_2402.
(5) 2-Succinylbenzoate <=> 2-Succinylbenzoyl-CoA. ATP + 2-Succinylbenzoate + CoA <=> AMP + Diphosphate + 2-Succinylbenzoyl-CoA (R04030, EC 6.2.1.26). Catalysed by o-succinylbenzoate---CoA ligase: Bcoa_2401.
(6) 2-Succinylbenzoyl-CoA <=> 1,4-Dihydroxy-2-naphthoyl-CoA. 2-Succinylbenzoyl-CoA <=> 1,4-Dihydroxy-2-naphthoyl-CoA + H2O (R07263, EC 4.1.3.36). Catalysed by naphthoate synthase: Bcoa_2400.
(7) 1,4-Dihydroxy-2-naphthoyl-CoA <=> 1,4-Dihydroxy-2-naphthoate. 1,4-Dihydroxy-2-naphthoyl-CoA + H2O <=> 1,4-Dihydroxy-2-naphthoate + CoA (R07262, EC 3.1.2.28). Catalysed by 1,4-dihydroxy-2-naphthoyl-CoA hydrolase: Bcoa_2308.
(8) 1,4-Dihydroxy-2-naphthoate + all-trans-Polyprenyl diphosphate <=> Demethylmenaquinol. all-trans-Polyprenyl diphosphate + 1,4-Dihydroxy-2-naphthoate <=> Demethylmenaquinol + Diphosphate + CO2 (R10757, EC 2.5.1.74). Catalysed by 1,4-dihydroxy-2-naphthoate polyprenyltransferase: Bcoa_2396.
(9) Demethylmenaquinol <=> Menaquinol. Demethylmenaquinol + S-Adenosyl-L-methionine <=> Menaquinol + S-Adenosyl-L-homocysteine (R09736, EC 2.1.1.163). Catalysed by demethylmenaquinone methyltransferase / 2-methoxy-6-polyprenyl-1,4-benzoquinol methylase: Bcoa_2957.

## Reaction sequence 4
(1) D-Glyceraldehyde 3-phosphate + Pyruvate <=> 1-Deoxy-D-xylulose 5-phosphate. Pyruvate + D-Glyceraldehyde 3-phosphate <=> 1-Deoxy-D-xylulose 5-phosphate + CO2 (R05636, EC 2.2.1.7). Catalysed by 1-deoxy-D-xylulose-5-phosphate synthase: Bcoa_2862.
(2) 1-Deoxy-D-xylulose 5-phosphate <=> 2-C-Methyl-D-erythritol 4-phosphate. 2-C-Methyl-D-erythritol 4-phosphate + NADP+ <=> 1-Deoxy-D-xylulose 5-phosphate + NADPH + H+ (R05688, EC 1.1.1.267). Catalysed by 1-deoxy-D-xylulose-5-phosphate reductoisomerase: Bcoa_0022.
(3) 2-C-Methyl-D-erythritol 4-phosphate <=> 4-(Cytidine 5'-diphospho)-2-C-methyl-D-erythritol. 2-C-Methyl-D-erythritol 4-phosphate + CTP <=> 4-(Cytidine 5'-diphospho)-2-C-methyl-D-erythritol + Diphosphate (R05633, EC 2.7.7.60). Catalysed by 2-C-methyl-D-erythritol 4-phosphate cytidylyltransferase: Bcoa_1190.
(4) 4-(Cytidine 5'-diphospho)-2-C-methyl-D-erythritol <=> 2-Phospho-4-(cytidine 5'-diphospho)-2-C-methyl-D-erythritol. 4-(Cytidine 5'-diphospho)-2-C-methyl-D-erythritol + ATP <=> 2-Phospho-4-(cytidine 5'-diphospho)-2-C-methyl-D-erythritol + ADP (R05634, EC 2.7.1.148). Catalysed by 4-diphosphocytidyl-2-C-methyl-D-erythritol kinase: Bcoa_1255.
(5) 2-Phospho-4-(cytidine 5'-diphospho)-2-C-methyl-D-erythritol <=> 2-C-Methyl-D-erythritol 2,4-cyclodiphosphate. 2-Phospho-4-(cytidine 5'-diphospho)-2-C-methyl-D-erythritol <=> 2-C-Methyl-D-erythritol 2,4-cyclodiphosphate + CMP (R05637, EC 4.6.1.12). Catalysed by 2-C-methyl-D-erythritol 2,4-cyclodiphosphate synthase: Bcoa_1189.
(6) 2-C-Methyl-D-erythritol 2,4-cyclodiphosphate <=> 1-Hydroxy-2-methyl-2-butenyl 4-diphosphate. 2-C-Methyl-D-erythritol 2,4-cyclodiphosphate + 2 Reduced ferredoxin <=> 1-Hydroxy-2-methyl-2-butenyl 4-diphosphate + H2O + 2 Oxidized ferredoxin (R08689, EC 1.17.7.1). Catalysed by (E)-4-hydroxy-3-methylbut-2-enyl-diphosphate synthase: Bcoa_2799. Alternatively: 1-Hydroxy-2-methyl-2-butenyl 4-diphosphate + H2O + Oxidized flavodoxin <=> 2-C-Methyl-D-erythritol 2,4-cyclodiphosphate + Reduced flavodoxin (R10859, EC 1.17.7.3). Catalysed by (E)-4-hydroxy-3-methylbut-2-enyl-diphosphate synthase: Bcoa_2799.
(7) 1-Hydroxy-2-methyl-2-butenyl 4-diphosphate <=> Isopentenyl diphosphate. 1-Hydroxy-2-methyl-2-butenyl 4-diphosphate + 2 Reduced ferredoxin + 2 H+ <=> Isopentenyl diphosphate + 2 Oxidized ferredoxin + H2O (R05884, EC 1.17.7.4). Catalysed by 4-hydroxy-3-methylbut-2-en-1-yl diphosphate reductase: Bcoa_2788.
(8) Isopentenyl diphosphate <=> Dimethylallyl diphosphate (R01123, EC 5.3.3.2). Catalysed by isopentenyl-diphosphate Delta-isomerase: Bcoa_1925.

## Reaction sequence 5
(1) L-Aspartate <=> 4-Phospho-L-aspartate. ATP + L-Aspartate <=> ADP + 4-Phospho-L-aspartate (R00480, EC 2.7.2.4). Catalysed by aspartate kinase: Bcoa_0001, Bcoa_2583.
(2) 4-Phospho-L-aspartate <=> L-Aspartate 4-semialdehyde. L-Aspartate 4-semialdehyde + Orthophosphate + NADP+ <=> 4-Phospho-L-aspartate + NADPH + H+ (R02291, EC 1.2.1.11). Catalysed by aspartate-semialdehyde dehydrogenase: Bcoa_0002.
(3) L-Aspartate 4-semialdehyde <=> (2S,4S)-4-Hydroxy-2,3,4,5-tetrahydrodipicolinate. L-Aspartate 4-semialdehyde + Pyruvate <=> (2S,4S)-4-Hydroxy-2,3,4,5-tetrahydrodipicolinate + H2O (R10147, EC 4.3.3.7). Catalysed by 4-hydroxy-tetrahydrodipicolinate synthase: Bcoa_3344.
(4) (2S,4S)-4-Hydroxy-2,3,4,5-tetrahydrodipicolinate <=> 2,3,4,5-Tetrahydrodipicolinate. 2,3,4,5-Tetrahydrodipicolinate + NAD+ + H2O <=> (2S,4S)-4-Hydroxy-2,3,4,5-tetrahydrodipicolinate + NADH + H+ (R04198, EC 1.17.1.8). Catalysed by 4-hydroxy-tetrahydrodipicolinate reductase: Bcoa_2979. Alternatively: 2,3,4,5-Tetrahydrodipicolinate + NADP+ + H2O <=> (2S,4S)-4-Hydroxy-2,3,4,5-tetrahydrodipicolinate + NADPH + H+ (R04199, EC 1.17.1.8). Catalysed by 4-hydroxy-tetrahydrodipicolinate reductase: Bcoa_2979.
(5) 2,3,4,5-Tetrahydrodipicolinate <=> LL-2,6-Diaminoheptanedioate. LL-2,6-Diaminoheptanedioate + 2-Oxoglutarate <=> 2,3,4,5-Tetrahydrodipicolinate + L-Glutamate + H2O (R07613, EC 2.6.1.83). Catalysed by LL-diaminopimelate aminotransferase: Bcoa_3045.
(6) LL-2,6-Diaminoheptanedioate <=> meso-2,6-Diaminoheptanedioate (R02735, EC 5.1.1.7). Catalysed by diaminopimelate epimerase: Bcoa_3266.
(7) meso-2,6-Diaminoheptanedioate <=> L-Lysine. meso-2,6-Diaminoheptanedioate <=> L-Lysine + CO2 (R00451, EC 4.1.1.20). Catalysed by diaminopimelate decarboxylase: Bcoa_2911.

## Reaction sequence 6
(1) L-Glutamyl-tRNA(Glu) <=> (S)-4-Amino-5-oxopentanoate. L-Glutamyl-tRNA(Glu) + NADPH + H+ <=> (S)-4-Amino-5-oxopentanoate + tRNA(Glu) + NADP+ (R04109, EC 1.2.1.70). Catalysed by glutamyl-tRNA reductase: Bcoa_2613.
(2) (S)-4-Amino-5-oxopentanoate <=> 5-Aminolevulinate. 5-Aminolevulinate <=> (S)-4-Amino-5-oxopentanoate (R02272, EC 5.4.3.8). Catalysed by glutamate-1-semialdehyde 2,1-aminomutase: Bcoa_2128, Bcoa_2618.
(3) 5-Aminolevulinate <=> Porphobilinogen. 2 5-Aminolevulinate <=> Porphobilinogen + 2 H2O (R00036, EC 4.2.1.24). Catalysed by porphobilinogen synthase: Bcoa_2617.
(4) Porphobilinogen <=> Hydroxymethylbilane. 4 Porphobilinogen + H2O <=> Hydroxymethylbilane + 4 Ammonia (R00084, EC 2.5.1.61). Catalysed by hydroxymethylbilane synthase: Bcoa_2615.
(5) Hydroxymethylbilane <=> Uroporphyrinogen III. Hydroxymethylbilane <=> Uroporphyrinogen III + H2O (R03165, EC 4.2.1.75). Catalysed by uroporphyrinogen-III synthase: Bcoa_2616.
(6) Uroporphyrinogen III <=> Precorrin 2. 2 S-Adenosyl-L-methionine + Uroporphyrinogen III <=> 2 S-Adenosyl-L-homocysteine + Precorrin 2 (R03194, EC 2.1.1.107). Catalysed by uroporphyrin-III C-methyltransferase: Bcoa_0997.
(7) Precorrin 2 <=> Sirohydrochlorin. Precorrin 2 + NAD+ <=> Sirohydrochlorin + NADH + H+ (R03947, EC 1.3.1.76). Catalysed by precorrin-2 dehydrogenase: Bcoa_0995.
(8) Sirohydrochlorin <=> Siroheme. Siroheme + 2 H+ <=> Fe2+ + Sirohydrochlorin (R02864, EC 4.99.1.4). Catalysed by sirohydrochlorin ferrochelatase: Bcoa_0996.

## Reaction sequence 7
(1) Phosphoenolpyruvate + D-Erythrose 4-phosphate <=> 2-Dehydro-3-deoxy-D-arabino-heptonate 7-phosphate. Phosphoenolpyruvate + D-Erythrose 4-phosphate + H2O <=> 2-Dehydro-3-deoxy-D-arabino-heptonate 7-phosphate + Orthophosphate (R01826, EC 2.5.1.54). Catalysed by 3-deoxy-7-phosphoheptulonate synthase / chorismate mutase: Bcoa_2459.
(2) 2-Dehydro-3-deoxy-D-arabino-heptonate 7-phosphate <=> 3-Dehydroquinate. 2-Dehydro-3-deoxy-D-arabino-heptonate 7-phosphate <=> 3-Dehydroquinate + Orthophosphate (R03083, EC 4.2.3.4). Catalysed by 3-dehydroquinate synthase: Bcoa_2962.
(3) 3-Dehydroquinate <=> 3-Dehydroshikimate. 3-Dehydroquinate <=> 3-Dehydroshikimate + H2O (R03084, EC 4.2.1.10). Catalysed by 3-dehydroquinate dehydratase II: Bcoa_2843.
(4) 3-Dehydroshikimate <=> Shikimate. Shikimate + NADP+ <=> 3-Dehydroshikimate + NADPH + H+ (R02413, EC 1.1.1.25). Catalysed by shikimate dehydrogenase: Bcoa_2743.
(5) Shikimate <=> Shikimate 3-phosphate. ATP + Shikimate <=> ADP + Shikimate 3-phosphate (R02412, EC 2.7.1.71). Catalysed by shikimate kinase: Bcoa_2821.
(6) Shikimate 3-phosphate <=> 5-O-(1-Carboxyvinyl)-3-phosphoshikimate. Phosphoenolpyruvate + Shikimate 3-phosphate <=> Orthophosphate + 5-O-(1-Carboxyvinyl)-3-phosphoshikimate (R03460, EC 2.5.1.19). Catalysed by 3-phosphoshikimate 1-carboxyvinyltransferase: Bcoa_2966.
(7) 5-O-(1-Carboxyvinyl)-3-phosphoshikimate <=> Chorismate. 5-O-(1-Carboxyvinyl)-3-phosphoshikimate <=> Chorismate + Orthophosphate (R01714, EC 4.2.3.5). Catalysed by chorismate synthase: Bcoa_2961.

## Reaction sequence 8
(1) Chorismate <=> Anthranilate. Chorismate + Ammonia <=> Anthranilate + Pyruvate + H2O (R00985, EC 4.1.3.27). Catalysed by anthranilate synthase component I: Bcoa_2092; anthranilate synthase component II: Bcoa_2093. Alternatively: Chorismate + L-Glutamine <=> Anthranilate + Pyruvate + L-Glutamate (R00986, EC 4.1.3.27). Catalysed by anthranilate synthase component I: Bcoa_2092; anthranilate synthase component II: Bcoa_2093.
(2) Anthranilate <=> N-(5-Phospho-D-ribosyl)anthranilate. N-(5-Phospho-D-ribosyl)anthranilate + Diphosphate <=> Anthranilate + 5-Phospho-alpha-D-ribose 1-diphosphate (R01073, EC 2.4.2.18). Catalysed by anthranilate phosphoribosyltransferase: Bcoa_2094.
(3) N-(5-Phospho-D-ribosyl)anthranilate <=> 1-(2-Carboxyphenylamino)-1-deoxy-D-ribulose 5-phosphate (R03509, EC 5.3.1.24). Catalysed by indole-3-glycerol phosphate synthase / phosphoribosylanthranilate isomerase: Bcoa_2095.
(4) 1-(2-Carboxyphenylamino)-1-deoxy-D-ribulose 5-phosphate <=> Indoleglycerol phosphate. 1-(2-Carboxyphenylamino)-1-deoxy-D-ribulose 5-phosphate <=> Indoleglycerol phosphate + CO2 + H2O (R03508, EC 4.1.1.48). Catalysed by indole-3-glycerol phosphate synthase / phosphoribosylanthranilate isomerase: Bcoa_2095.
(5) Indoleglycerol phosphate <=> L-Tryptophan. L-Serine + Indoleglycerol phosphate <=> L-Tryptophan + D-Glyceraldehyde 3-phosphate + H2O (R02722, EC 4.2.1.20). Catalysed by tryptophan synthase alpha chain: Bcoa_2097; tryptophan synthase beta chain: Bcoa_2096.

## Reaction sequence 9
(1) Acetyl-CoA + Oxaloacetate <=> Citrate. Citrate + CoA <=> Acetyl-CoA + H2O + Oxaloacetate (R00351, EC 2.3.3.1, 2.3.3.5). Catalysed by citrate synthase: Bcoa_0640, Bcoa_2520.
(2) Citrate <=> cis-Aconitate. Citrate <=> cis-Aconitate + H2O (R01325, EC 4.2.1.3). Catalysed by aconitate hydratase: Bcoa_3175.
(3) cis-Aconitate <=> Isocitrate. Isocitrate <=> cis-Aconitate + H2O (R01900, EC 4.2.1.3). Catalysed by aconitate hydratase: Bcoa_3175.
(4) Isocitrate <=> Glyoxylate. Isocitrate <=> Succinate + Glyoxylate (R00479, EC 4.1.3.1). Catalysed by isocitrate/methylisocitrate lyase: Bcoa_1629.
(5) Acetyl-CoA + Glyoxylate <=> (S)-Malate. (S)-Malate + CoA <=> Acetyl-CoA + H2O + Glyoxylate (R00472, EC 2.3.3.9). Catalysed by malate synthase: Bcoa_1628.
(6) (S)-Malate <=> Oxaloacetate. (S)-Malate + NAD+ <=> Oxaloacetate + NADH + H+ (R00342, EC 1.1.1.37). Catalysed by malate dehydrogenase: Bcoa_2522.

## Reaction sequence 10
(1) L-Aspartate <=> 4-Phospho-L-aspartate. Reaction R00480 (Bcoa_0001, Bcoa_2583), as in step 1 of reaction sequence 5.
(2) 4-Phospho-L-aspartate <=> L-Aspartate 4-semialdehyde. Reaction R02291 (Bcoa_0002), as in step 2 of reaction sequence 5.
(3) L-Aspartate 4-semialdehyde <=> L-Homoserine. L-Homoserine + NAD+ <=> L-Aspartate 4-semialdehyde + NADH + H+ (R01773, EC 1.1.1.3). Catalysed by homoserine dehydrogenase: Bcoa_0486, Bcoa_0629. Alternatively: L-Homoserine + NADP+ <=> L-Aspartate 4-semialdehyde + NADPH + H+ (R01775, EC 1.1.1.3). Catalysed by homoserine dehydrogenase: Bcoa_0486, Bcoa_0629.
(4) L-Homoserine <=> O-Phospho-L-homoserine. ATP + L-Homoserine <=> ADP + O-Phospho-L-homoserine (R01771, EC 2.7.1.39). Catalysed by homoserine kinase: Bcoa_0631.
(5) O-Phospho-L-homoserine <=> L-Threonine. O-Phospho-L-homoserine + H2O <=> L-Threonine + Orthophosphate (R01466, EC 4.2.3.1). Catalysed by threonine synthase: Bcoa_0630.

## Reaction sequence 11
(1) L-Valine <=> 3-Methyl-2-oxobutanoic acid. Reaction R01214 (Bcoa_1367), as in step 5 of reaction sequence 1.
(2) 3-Methyl-2-oxobutanoic acid <=> 2-Dehydropantoate. 5,10-Methylenetetrahydrofolate + 3-Methyl-2-oxobutanoic acid + H2O <=> Tetrahydrofolate + 2-Dehydropantoate (R01226, EC 2.1.2.11). Catalysed by 3-methyl-2-oxobutanoate hydroxymethyltransferase: Bcoa_2984.
(3) 2-Dehydropantoate <=> (R)-Pantoate. (R)-Pantoate + NADP+ <=> 2-Dehydropantoate + NADPH + H+ (R02472, EC 1.1.1.169). Catalysed by 2-dehydropantoate 2-reductase: Bcoa_0178, Bcoa_2555.
(4) New starting compound: L-Aspartate <=> beta-Alanine. L-Aspartate <=> beta-Alanine + CO2 (R00489, EC 4.1.1.11). Catalysed by aspartate 1-decarboxylase: Bcoa_2986.
(5) (R)-Pantoate + beta-Alanine <=> Pantothenate. ATP + (R)-Pantoate + beta-Alanine <=> AMP + Diphosphate + Pantothenate (R02473, EC 6.3.2.1). Catalysed by pantoate--beta-alanine ligase: Bcoa_2985.

## Reaction sequence 12
(1) 3-Methyl-2-oxobutanoic acid + Acetyl-CoA <=> alpha-Isopropylmalate. alpha-Isopropylmalate + CoA <=> Acetyl-CoA + 3-Methyl-2-oxobutanoic acid + H2O (R01213, EC 2.3.3.13). Catalysed by 2-isopropylmalate synthase: Bcoa_2058.
(2) alpha-Isopropylmalate <=> (2R,3S)-3-Isopropylmalate. alpha-Isopropylmalate <=> 2-Isopropylmaleate + H2O (R03968, EC 4.2.1.33). Catalysed by 3-isopropylmalate/(R)-2-methylmalate dehydratase large subunit: Bcoa_2060; 3-isopropylmalate/(R)-2-methylmalate dehydratase small subunit: Bcoa_2061. Then: (2R,3S)-3-Isopropylmalate <=> 2-Isopropylmaleate + H2O (R04001, EC 4.2.1.33). Catalysed by 3-isopropylmalate/(R)-2-methylmalate dehydratase large subunit: Bcoa_2060; 3-isopropylmalate/(R)-2-methylmalate dehydratase small subunit: Bcoa_2061.
(3) (2R,3S)-3-Isopropylmalate => 4-Methyl-2-oxopentanoate. (2R,3S)-3-Isopropylmalate + NAD+ <=> (2S)-2-Isopropyl-3-oxosuccinate + NADH + H+ (R04426, EC 1.1.1.85). Catalysed by 3-isopropylmalate dehydrogenase: Bcoa_2059, Bcoa_3151. Then: 4-Methyl-2-oxopentanoate + CO2 <=> (2S)-2-Isopropyl-3-oxosuccinate (R01652). Non-enzymatic.

## Reaction sequence 13
(1) Dimethylallyl diphosphate + Isopentenyl diphosphate <=> Geranyl diphosphate. Dimethylallyl diphosphate + Isopentenyl diphosphate <=> Diphosphate + Geranyl diphosphate (R01658, EC 2.5.1.1). Catalysed by geranylgeranyl diphosphate synthase, type II: Bcoa_2861.
(2) Geranyl diphosphate + Isopentenyl diphosphate <=> trans,trans-Farnesyl diphosphate. Geranyl diphosphate + Isopentenyl diphosphate <=> Diphosphate + trans,trans-Farnesyl diphosphate (R02003, EC 2.5.1.10). Catalysed by geranylgeranyl diphosphate synthase, type II: Bcoa_2861.
(3) trans,trans-Farnesyl diphosphate + Isopentenyl diphosphate <=> Geranylgeranyl diphosphate. trans,trans-Farnesyl diphosphate + Isopentenyl diphosphate <=> Diphosphate + Geranylgeranyl diphosphate (R02061, EC 2.5.1.29). Catalysed by geranylgeranyl diphosphate synthase, type II: Bcoa_2861.

## Reaction sequence 14
(1) L-Serine <=> O-Acetyl-L-serine. L-Serine + Acetyl-CoA <=> O-Acetyl-L-serine + CoA (R00586, EC 2.3.1.30). Catalysed by serine O-acetyltransferase: Bcoa_1187.
(2) O-Acetyl-L-serine + Hydrogen sulfide <=> L-Cysteine. O-Acetyl-L-serine + Hydrogen sulfide <=> L-Cysteine + Acetate (R00897, EC 2.5.1.47). Catalysed by cysteine synthase: Bcoa_1225.

## Reaction sequence 15 (genes listed for only part of it)
(1) 5-Phospho-alpha-D-ribose 1-diphosphate <=> 1-(5-Phospho-D-ribosyl)-ATP. 1-(5-Phospho-D-ribosyl)-ATP + Diphosphate <=> ATP + 5-Phospho-alpha-D-ribose 1-diphosphate (R01071, EC 2.4.2.17). Catalysed by ATP phosphoribosyltransferase: Bcoa_3231; ATP phosphoribosyltransferase regulatory subunit: Bcoa_3232.
(2) 1-(5-Phospho-D-ribosyl)-ATP <=> Phosphoribosyl-AMP. 1-(5-Phospho-D-ribosyl)-ATP + H2O <=> Phosphoribosyl-AMP + Diphosphate (R04035, EC 3.6.1.31). Catalysed by phosphoribosyl-AMP cyclohydrolase / phosphoribosyl-ATP pyrophosphohydrolase: Bcoa_3225.
(3) Phosphoribosyl-AMP <=> 5-(5-Phospho-D-ribosylaminoformimino)-1-(5-phosphoribosyl)-imidazole-4-carboxamide. Phosphoribosyl-AMP + H2O <=> 5-(5-Phospho-D-ribosylaminoformimino)-1-(5-phosphoribosyl)-imidazole-4-carboxamide (R04037, EC 3.5.4.19). Catalysed by phosphoribosyl-AMP cyclohydrolase / phosphoribosyl-ATP pyrophosphohydrolase: Bcoa_3225.
(4) 5-(5-Phospho-D-ribosylaminoformimino)-1-(5-phosphoribosyl)-imidazole-4-carboxamide <=> N-(5'-Phospho-D-1'-ribulosylformimino)-5-amino-1-(5''-phospho-D-ribosyl)-4-imidazolecarboxamide (R04640, EC 5.3.1.16). Catalysed by phosphoribosylformimino-5-aminoimidazole carboxamide ribotide isomerase: Bcoa_3227.
(5) N-(5'-Phospho-D-1'-ribulosylformimino)-5-amino-1-(5''-phospho-D-ribosyl)-4-imidazolecarboxamide <=> D-erythro-1-(Imidazol-4-yl)glycerol 3-phosphate. N-(5'-Phospho-D-1'-ribulosylformimino)-5-amino-1-(5''-phospho-D-ribosyl)-4-imidazolecarboxamide + L-Glutamine <=> D-erythro-1-(Imidazol-4-yl)glycerol 3-phosphate + 1-(5'-Phosphoribosyl)-5-amino-4-imidazolecarboxamide + L-Glutamate (R04558, EC 4.3.2.10). Catalysed by imidazole glycerol-phosphate synthase subunit HisF: Bcoa_3226; imidazole glycerol-phosphate synthase subunit HisH: Bcoa_3228.
(6) D-erythro-1-(Imidazol-4-yl)glycerol 3-phosphate <=> 3-(Imidazol-4-yl)-2-oxopropyl phosphate. D-erythro-1-(Imidazol-4-yl)glycerol 3-phosphate <=> 3-(Imidazol-4-yl)-2-oxopropyl phosphate + H2O (R03457, EC 4.2.1.19). Catalysed by imidazoleglycerol-phosphate dehydratase: Bcoa_3229.
(7) 3-(Imidazol-4-yl)-2-oxopropyl phosphate <=> L-Histidinol phosphate. L-Histidinol phosphate + 2-Oxoglutarate <=> 3-(Imidazol-4-yl)-2-oxopropyl phosphate + L-Glutamate (R03243, EC 2.6.1.9). Catalysed by histidinol-phosphate aminotransferase: Bcoa_2964.
(8) L-Histidinol phosphate <=> L-Histidinol. Reaction R03013. No gene is listed for this step.
(9) L-Histidinol <=> L-Histidinal. L-Histidinol + NAD+ <=> L-Histidinal + NADH + H+ (R03012, EC 1.1.1.23). Catalysed by histidinol dehydrogenase: Bcoa_3230.

The pathway described above: Biosynthesis of secondary metabolites - Heyndrickxia coagulans 36D1
KEGG pathway bag01110
Class: Pathway map
